487.517 (emmamglass/Bacterial_Pathogens_GENRE_Database): Toluene degradation
Organism: Neisseria meningitidis
4 reactions and 3 genes.
The model file names no subsystems; reactions are grouped by the subsystem or pathway that their identifiers have in BiGG, VMH, KEGG or MetaCyc, so a group may be only a fragment of its pathway.
The model names genes by KEGG entries, such as aua:M673_10040. These are probably homologs, not this organism's own genes.

reaction | equation | compartment | EC | gene rule | PMID
rxn16084_c: Dienelactone Hydrolase | 2-Chloro-5-methyl-cis-dienelactone + H2O <=> 2-Chloro-5-methylmaleylacetate + H+ | cytosol | 3.1.1.45 | aua:M673_10040 or xba:C7S18_18470 | -
rxn16082_c: Dienelactone Hydrolase | 3-Chloro-2-methylmaleylacetate + H+ => 3-Chloro-2-methyldienelactone + H2O | cytosol | 3.1.1.45 | aua:M673_10040 or xba:C7S18_18470 | -
rxn02540_c: Toluene,NADPH:oxogen oxidoreductase (2-hydroxylating) | Toluol + NADPH + O2 + H+ => o-Cresol + H2O + NADP | cytosol | 1.14.13.7 | aql:BXU06_12775 | -
rxn02577_c: o-Cresol,NADPH:oxogen oxidoreductase (2-hydroxylating) | NADPH + O2 + H+ + o-Cresol => 3-Methylcatechol + H2O + NADP | cytosol | 1.14.13.7 | aql:BXU06_12775 | -